# Microbial metabolism in diverse environments - Komagataeibacter saccharivorans (part 2 of 2)
KEGG pathway ksc01120
Organism: Komagataeibacter saccharivorans (Prokaryotes > Bacteria > Alphaproteobacteria > Komagataeibacter)
Projected from a reference pathway through KEGG orthologs, so not all of it need apply to this organism.

Further reactions:
* D-Fructose 6-phosphate <=> D-Erythrose 4-phosphate. D-Fructose 6-phosphate + Orthophosphate <=> Acetyl phosphate + D-Erythrose 4-phosphate + H2O (R00761, EC 4.1.2.22). Catalysed by xylulose-5-phosphate/fructose-6-phosphate phosphoketolase: xpkA (CD178_01156).
* D-Ribose 5-phosphate <=> 5-Phospho-alpha-D-ribose 1-diphosphate. ATP + D-Ribose 5-phosphate <=> AMP + 5-Phospho-alpha-D-ribose 1-diphosphate (R01049, EC 2.7.6.1). Catalysed by ribose-phosphate pyrophosphokinase: prs (CD178_00740).
* D-Lysine <=> 6-Amino-2-oxohexanoate. D-Lysine + 2-Oxo acid <=> 6-Amino-2-oxohexanoate + D-Amino acid (R02851, EC 2.6.1.21). Catalysed by D-alanine transaminase: dat_2 (CD178_02586).
* Delta1-Piperideine-2-carboxylate <=> L-Pipecolate. L-Pipecolate + NAD+ <=> Delta1-Piperideine-2-carboxylate + NADH + H+ (R02201, EC 1.5.1.1). Catalysed by 1-piperideine-2-carboxylate/1-pyrroline-2-carboxylate reductase [NAD(P)H]: CD178_02861.
* L-Serine <=> O-Acetyl-L-serine. L-Serine + Acetyl-CoA <=> O-Acetyl-L-serine + CoA (R00586, EC 2.3.1.30). Catalysed by serine O-acetyltransferase: cysE (CD178_00658).
* Hydrogen sulfide + O-Acetyl-L-serine <=> Acetate + L-Cysteine. O-Acetyl-L-serine + Hydrogen sulfide <=> L-Cysteine + Acetate (R00897, EC 2.5.1.47). Catalysed by cysteine synthase: cysK_1 (CD178_01405), cysK_2 (CD178_01608).
* L-Serine <=> 5,10-Methylenetetrahydromethanopterin. L-Serine + 5,6,7,8-Tetrahydromethanopterin <=> 5,10-Methylenetetrahydromethanopterin + Glycine + H2O (R09099, EC 2.1.2.1). Catalysed by glycine hydroxymethyltransferase: glyA2_1, glyA2_2.
* 2-Phospho-D-glycerate <=> 3-Phospho-D-glycerate (R01518, EC 5.4.2.12). Catalysed by 2,3-bisphosphoglycerate-independent phosphoglycerate mutase: gpmI (CD178_01884).
* alpha-D-Glucose 6-phosphate <=> beta-D-Fructose 6-phosphate (R02740, EC 5.3.1.9). Catalysed by transaldolase / glucose-6-phosphate isomerase: tal.
* 3-Fumarylpyruvate <=> Fumarate + Pyruvate. 3-Fumarylpyruvate + H2O <=> Fumarate + Pyruvate (R01085, EC 3.7.1.20). Catalysed by fumarylpyruvate hydrolase: nagK (CD178_01211).
* 4-Hydroxybenzoate <=> Phenol. 4-Hydroxybenzoate <=> Phenol + CO2 (R01238, EC 4.1.1.61). Catalysed by flavin prenyltransferase: bsdB (CD178_00299).
* S-(Hydroxymethyl)glutathione <=> S-Formylglutathione. S-(Hydroxymethyl)glutathione + NAD+ <=> S-Formylglutathione + NADH + H+ (R06983, EC 1.1.1.284). Catalysed by S-(hydroxymethyl)glutathione dehydrogenase / alcohol dehydrogenase: flhA_1 (CD178_02277), flhA_2 (CD178_02794), frmA (CD178_03435).
* S-Formylglutathione <=> Formate. S-Formylglutathione + H2O <=> Formate + Glutathione (R00527, EC 3.1.2.12). Catalysed by S-formylglutathione hydrolase: fghA (CD178_02278), frmB (CD178_03433).
* Methylamine <=> N-Methyl-L-glutamate. Methylamine + L-Glutamate <=> Ammonia + N-Methyl-L-glutamate (R01586, EC 2.1.1.21). Catalysed by methylamine---glutamate N-methyltransferase subunit A: purF_2 (CD178_01526); methylamine---glutamate N-methyltransferase subunit B: CD178_01527; methylamine---glutamate N-methyltransferase subunit C: gltA (CD178_01528).
* N-Methyl-L-glutamate <=> Formaldehyde. N-Methyl-L-glutamate + Acceptor + H2O <=> L-Glutamate + Formaldehyde + Reduced acceptor (R00609, EC 1.5.99.5). Catalysed by methylglutamate dehydrogenase subunit A: soxB_1 (CD178_01523); methylglutamate dehydrogenase subunit B: CD178_01522; methylglutamate dehydrogenase subunit C: gcvT_2 (CD178_01521); methylglutamate dehydrogenase subunit D: CD178_01520.
* D-Gluconic acid <=> 6-Phospho-D-gluconate. ATP + D-Gluconic acid <=> ADP + 6-Phospho-D-gluconate (R01737, EC 2.7.1.12). Catalysed by gluconokinase: gntK_1 (CD178_00827), gntK_2 (CD178_01947), gntK_3 (CD178_02561).
* D-Gluconic acid <=> 2-Keto-D-gluconic acid. D-Gluconic acid + FAD <=> 2-Keto-D-gluconic acid + FADH2 (R01741, EC 1.1.99.3). Catalysed by gluconate 2-dehydrogenase alpha chain: CD178_01764; gluconate 2-dehydrogenase gamma chain: CD178_01763; gluconate 2-dehydrogenase (acceptor) , cytochrome c subunit: adhB_2 (CD178_01765).
* L-Aspartate 4-semialdehyde <=> (2S,4S)-4-Hydroxy-2,3,4,5-tetrahydrodipicolinate. L-Aspartate 4-semialdehyde + Pyruvate <=> (2S,4S)-4-Hydroxy-2,3,4,5-tetrahydrodipicolinate + H2O (R10147, EC 4.3.3.7). Catalysed by 4-hydroxy-tetrahydrodipicolinate synthase: dapA_2 (CD178_02411).
* Xanthine <=> Urate. Xanthine + NAD+ + H2O <=> Urate + NADH + H+ (R02103, EC 1.17.1.4). Catalysed by xanthine dehydrogenase small subunit: coxS (CD178_00383); xanthine dehydrogenase large subunit: pucD (CD178_00382).
* 5-Hydroxyisourate <=> 5-Hydroxy-2-oxo-4-ureido-2,5-dihydro-1H-imidazole-5-carboxylate. 5-Hydroxyisourate + H2O <=> 5-Hydroxy-2-oxo-4-ureido-2,5-dihydro-1H-imidazole-5-carboxylate (R06601, EC 3.5.2.17). Catalysed by 5-hydroxyisourate hydrolase: pucM (CD178_00371).
* (S)-Allantoin <=> Allantoate. (S)-Allantoin + H2O <=> Allantoate (R02425, EC 3.5.2.5). Catalysed by allantoinase: CD178_00373.
* Urea <=> HCO3- + Ammonia. Urea + 2 H2O <=> HCO3- + 2 Ammonia (R13420, EC 3.5.1.5). Catalysed by urease subunit alpha: ureC1_2 (CD178_03548); urease subunit beta: ureB1 (CD178_03546); urease subunit gamma: ureA (CD178_03545).
* Ammonia <=> L-Glutamine. ATP + L-Glutamate + Ammonia <=> ADP + Orthophosphate + L-Glutamine (R00253, EC 6.3.1.2). Catalysed by glutamine synthetase: glnA (CD178_00801), glnT (CD178_01529).
* Allantoate <=> (S)-Ureidoglycine. Allantoate + H2O <=> (S)-Ureidoglycine + Ammonia + CO2 (R02423, EC 3.5.3.9). Catalysed by allantoate deiminase: hyuC (CD178_00375).
* (S)-Allantoin <=> (R)(-)-Allantoin (R03925, EC 5.1.99.3). Catalysed by allantoin racemase: CD178_02489.
* Urate <=> 5-Hydroxyisourate. Urate + NADH + H+ + Oxygen <=> 5-Hydroxyisourate + NAD+ + H2O (R09514, EC 1.14.13.113). Catalysed by FAD-dependent urate hydroxylase: CD178_00379.
* 3'-Phosphoadenylyl sulfate <=> Adenylyl sulfate. 3'-Phosphoadenylyl sulfate + H2O <=> Adenylyl sulfate + Orthophosphate (R00508, EC 3.1.3.7). Catalysed by 3'(2'), 5'-bisphosphate nucleotidase: cysQ (CD178_01907).
* O-Succinyl-L-homoserine + Hydrogen sulfide <=> L-Homocysteine + Succinate (R01288, EC 2.5.1.48, 2.5.1.-). Catalysed by cystathionine gamma-synthase: mdeA (CD178_00026); O-succinylhomoserine sulfhydrylase: metZ (CD178_01427).
* Hydrogen sulfide <=> Polysulfide. n Hydrogen sulfide + n Quinone <=> Polysulfide + n Hydroquinone (R10152, EC 1.8.5.4). Catalysed by sulfide:quinone oxidoreductase: fccB (CD178_01465).
* Anthraniloyl-CoA <=> 2-Amino-5-oxocyclohex-1-enecarbonyl-CoA. Anthraniloyl-CoA + Oxygen + 2 NADH + 2 H+ <=> 2-Amino-5-oxocyclohex-1-enecarbonyl-CoA + H2O + 2 NAD+ (R03998, EC 1.14.13.40). Catalysed by anthraniloyl-CoA monooxygenase: namA_2 (CD178_02459).
* Anthraniloyl-CoA <=> 2-Amino-5-oxocyclohex-1-enecarbonyl-CoA. Anthraniloyl-CoA + Oxygen + 2 NADPH + 2 H+ <=> 2-Amino-5-oxocyclohex-1-enecarbonyl-CoA + H2O + 2 NADP+ (R03999, EC 1.14.13.40). Catalysed by anthraniloyl-CoA monooxygenase: namA_2.
* Thiosulfate <=> Sulfite. Thiosulfate + Cyanide ion <=> Sulfite + Thiocyanate (R01931, EC 2.8.1.1). Catalysed by thiosulfate/3-mercaptopyruvate sulfurtransferase: sseA (CD178_02210), rhdA (CD178_02299).
* D-Glucose 1-phosphate <=> UDP-glucose. UTP + D-Glucose 1-phosphate <=> Diphosphate + UDP-glucose (R00289, EC 2.7.7.9). Catalysed by UTP--glucose-1-phosphate uridylyltransferase: gtaB (CD178_02393).
* UDP-glucose <=> UDP-glucuronate. UDP-glucose + H2O + 2 NAD+ <=> UDP-glucuronate + 2 NADH + 2 H+ (R00286, EC 1.1.1.22). Catalysed by UDPglucose 6-dehydrogenase: tuaD (CD178_00222).
* O-Phospho-L-serine <=> L-Serine. O-Phospho-L-serine + H2O <=> L-Serine + Orthophosphate (R00582, EC 3.1.3.3). Catalysed by phosphoserine phosphatase: serB (CD178_01206).
* (R)-Lactate <=> Pyruvate. (R)-Lactate + NAD+ <=> Pyruvate + NADH + H+ (R00704, EC 1.1.1.28). Catalysed by D-lactate dehydrogenase (quinone): dld (CD178_01417).
* Ethanol <=> Acetaldehyde. Ethanol + NADP+ <=> Acetaldehyde + NADPH + H+ (R00746, EC 1.1.1.2). Catalysed by alcohol dehydrogenase (NADP+): adhC2 (CD178_02577).
* Ethanol <=> Acetaldehyde. Ethanol + NAD+ <=> Acetaldehyde + NADH + H+ (R00754, EC 1.1.1.1). Catalysed by S-(hydroxymethyl)glutathione dehydrogenase / alcohol dehydrogenase: flhA_1, flhA_2, frmA; alcohol dehydrogenase, propanol-preferring: adhT (CD178_00774), adh (CD178_02212).
* D-Fructose 1-phosphate <=> Glycerone phosphate. D-Fructose 1-phosphate <=> Glycerone phosphate + D-Glyceraldehyde (R02568, EC 4.1.2.13). Catalysed by fructose-bisphosphate aldolase, class I: fda; fructose-bisphosphate aldolase, class II: fba.
* alpha-D-Glucose <=> beta-D-Glucose (R01602, EC 5.1.3.3). Catalysed by aldose 1-epimerase: galM (CD178_00457), mro (CD178_01298).
* beta-D-Glucose <=> D-Glucono-1,5-lactone. beta-D-Glucose + NAD+ <=> D-Glucono-1,5-lactone + NADH + H+ (R01520, EC 1.1.1.47). Catalysed by glucose 1-dehydrogenase: gdhIV_1 (CD178_01719).
* D-Glucono-1,5-lactone <=> D-Gluconic acid. D-Glucono-1,5-lactone + H2O <=> D-Gluconic acid (R01519, EC 3.1.1.17). Catalysed by gluconolactonase: gnl (CD178_01237).
* beta-D-Glucose <=> D-Glucono-1,5-lactone. beta-D-Glucose + NADP+ <=> D-Glucono-1,5-lactone + NADPH + H+ (R01521, EC 1.1.1.47). Catalysed by glucose 1-dehydrogenase: gdhIV_1.
* beta-D-Glucose <=> beta-D-Glucose 6-phosphate. ATP + beta-D-Glucose <=> ADP + beta-D-Glucose 6-phosphate (R01600, EC 2.7.1.2). Catalysed by glucokinase: glk (CD178_00334).
* alpha-D-Glucose <=> alpha-D-Glucose 6-phosphate. ATP + alpha-D-Glucose <=> ADP + alpha-D-Glucose 6-phosphate (R01786, EC 2.7.1.2). Catalysed by glucokinase: glk.
* D-Glucose 1-phosphate <=> alpha-D-Glucose 6-phosphate (R00959, EC 5.4.2.2). Catalysed by phosphoglucomutase: pgm (CD178_02427).
* Pyridoxine <=> Pyridoxal. Pyridoxine + NADP+ <=> Pyridoxal + NADPH + H+ (R01708, EC 1.1.1.65). Catalysed by pyridoxine 4-dehydrogenase: ydbC (CD178_00993), ydbC (CD178_03150).
* Pyridoxamine <=> Pyridoxal. Pyridoxamine + H2O + Oxygen <=> Pyridoxal + Ammonia + Hydrogen peroxide (R01710, EC 1.4.3.5). Catalysed by pyridoxamine 5'-phosphate oxidase: pdxH (CD178_02335).
* Pyridoxine <=> Pyridoxal. Pyridoxine + Oxygen <=> Pyridoxal + Hydrogen peroxide (R01711, EC 1.4.3.5). Catalysed by pyridoxamine 5'-phosphate oxidase: pdxH.
* L-Homoserine <=> O-Phospho-L-homoserine. ATP + L-Homoserine <=> ADP + O-Phospho-L-homoserine (R01771, EC 2.7.1.39). Catalysed by homoserine kinase type II: thrB (CD178_01957).
* O-Phospho-L-homoserine <=> L-Threonine. O-Phospho-L-homoserine + H2O <=> L-Threonine + Orthophosphate (R01466, EC 4.2.3.1). Catalysed by threonine synthase: thrC (CD178_00445).
* L-Homoserine <=> L-Aspartate 4-semialdehyde. L-Homoserine + NAD+ <=> L-Aspartate 4-semialdehyde + NADH + H+ (R01773, EC 1.1.1.3). Catalysed by homoserine dehydrogenase: hom (CD178_01553).
* L-Homoserine <=> L-Aspartate 4-semialdehyde. L-Homoserine + NADP+ <=> L-Aspartate 4-semialdehyde + NADPH + H+ (R01775, EC 1.1.1.3). Catalysed by homoserine dehydrogenase: hom.
* L-Homoserine <=> O-Succinyl-L-homoserine. Succinyl-CoA + L-Homoserine <=> CoA + O-Succinyl-L-homoserine (R01777, EC 2.3.1.46). Catalysed by homoserine O-acetyltransferase/O-succinyltransferase: metX (CD178_02037); homoserine O-succinyltransferase/O-acetyltransferase: metA (CD178_02172).
* Testosterone <=> Androstenedione. Testosterone + NAD+ <=> Androstenedione + NADH + H+ (R01836, EC 1.1.1.51). Catalysed by 3(or 17)beta-hydroxysteroid dehydrogenase: cpnA_1 (CD178_00217).
* Testosterone <=> Androstenedione. Testosterone + NADP+ <=> Androstenedione + NADPH + H+ (R01838, EC 1.1.1.51). Catalysed by 3(or 17)beta-hydroxysteroid dehydrogenase: cpnA_1.
* (S)-Lactaldehyde <=> (S)-Lactate. (S)-Lactaldehyde + NAD+ + H2O <=> (S)-Lactate + NADH + H+ (R01446, EC 1.2.1.22). Catalysed by lactaldehyde dehydrogenase / glycolaldehyde dehydrogenase: aldA.
* epsilon-Caprolactone <=> 6-Hydroxyhexanoic acid. epsilon-Caprolactone + H2O <=> 6-Hydroxyhexanoic acid (R03751, EC 3.1.1.17). Catalysed by gluconolactonase: gnl.
* 4-Hydroxyphenylacetate <=> 3,4-Dihydroxyphenylacetate. 4-Hydroxyphenylacetate + Oxygen + NADH + H+ <=> 3,4-Dihydroxyphenylacetate + NAD+ + H2O (R02698, EC 1.14.14.9). Catalysed by 4-hydroxyphenylacetate 3-monooxygenase: hpaH (CD178_01478); flavin reductase (NADH): hpaC (CD178_01477).
* N-Succinyl-LL-2,6-diaminoheptanedioate <=> LL-2,6-Diaminoheptanedioate. N-Succinyl-LL-2,6-diaminoheptanedioate + H2O <=> Succinate + LL-2,6-Diaminoheptanedioate (R02734, EC 3.5.1.18). Catalysed by succinyl-diaminopimelate desuccinylase: argE_1 (CD178_00237), dapE_1 (CD178_00478).
* LL-2,6-Diaminoheptanedioate <=> meso-2,6-Diaminoheptanedioate (R02735, EC 5.1.1.7). Catalysed by diaminopimelate epimerase: dapF (CD178_00620).
* meso-2,6-Diaminoheptanedioate <=> L-Lysine. meso-2,6-Diaminoheptanedioate <=> L-Lysine + CO2 (R00451, EC 4.1.1.20). Catalysed by diaminopimelate decarboxylase: lysA (CD178_00181).
* 4-Hydroxyphenylglyoxylate <=> 4-Hydroxybenzaldehyde. 4-Hydroxyphenylglyoxylate <=> 4-Hydroxybenzaldehyde + CO2 (R02672, EC 4.1.1.7). Catalysed by benzoylformate decarboxylase: mdlC (CD178_00332).
* O-Phospho-L-serine <=> 3-Phosphonooxypyruvate. O-Phospho-L-serine + 2-Oxoglutarate <=> 3-Phosphonooxypyruvate + L-Glutamate (R04173, EC 2.6.1.52). Catalysed by phosphoserine aminotransferase: serC (CD178_00579).
* 2,3,4,5-Tetrahydrodipicolinate <=> (2S,4S)-4-Hydroxy-2,3,4,5-tetrahydrodipicolinate. 2,3,4,5-Tetrahydrodipicolinate + NAD+ + H2O <=> (2S,4S)-4-Hydroxy-2,3,4,5-tetrahydrodipicolinate + NADH + H+ (R04198, EC 1.17.1.8). Catalysed by 4-hydroxy-tetrahydrodipicolinate reductase: dapB (CD178_01094).
* 2,3,4,5-Tetrahydrodipicolinate <=> (2S,4S)-4-Hydroxy-2,3,4,5-tetrahydrodipicolinate. 2,3,4,5-Tetrahydrodipicolinate + NADP+ + H2O <=> (2S,4S)-4-Hydroxy-2,3,4,5-tetrahydrodipicolinate + NADPH + H+ (R04199, EC 1.17.1.8). Catalysed by 4-hydroxy-tetrahydrodipicolinate reductase: dapB.
* Protoanemonin <=> cis-Acetylacrylate. Protoanemonin + H2O <=> cis-Acetylacrylate (R05510, EC 3.1.1.45). Catalysed by carboxymethylenebutenolidase: clcD_1 (CD178_00423), clcD_2 (CD178_02316).
* 2,3,4,5-Tetrahydrodipicolinate <=> N-Succinyl-2-L-amino-6-oxoheptanedioate. Succinyl-CoA + 2,3,4,5-Tetrahydrodipicolinate + H2O <=> CoA + N-Succinyl-2-L-amino-6-oxoheptanedioate (R04365, EC 2.3.1.117). Catalysed by 2,3,4,5-tetrahydropyridine-2,6-dicarboxylate N-succinyltransferase: dapD (CD178_00479).
* N-Succinyl-LL-2,6-diaminoheptanedioate <=> N-Succinyl-2-L-amino-6-oxoheptanedioate. N-Succinyl-LL-2,6-diaminoheptanedioate + 2-Oxoglutarate <=> N-Succinyl-2-L-amino-6-oxoheptanedioate + L-Glutamate (R04475, EC 2.6.1.17). Catalysed by acetylornithine/N-succinyldiaminopimelate aminotransferase: aruC (CD178_01591); N-succinyldiaminopimelate aminotransferase: ybdL (CD178_00799).
* cis-4-Carboxymethylenebut-2-en-4-olide <=> 2-Maleylacetate. cis-4-Carboxymethylenebut-2-en-4-olide + H2O <=> 2-Maleylacetate (R03893, EC 3.1.1.45). Catalysed by carboxymethylenebutenolidase: clcD_1, clcD_2.
* Chloroacetic acid <=> Glycolate. Chloroacetic acid + H2O <=> Glycolate + Hydrochloric acid (R05287, EC 3.8.1.3). Catalysed by haloacetate dehalogenase: dehH1 (CD178_03291).
* trans-3-Chloro-2-propene-1-ol <=> trans-3-Chloroallyl aldehyde. trans-3-Chloro-2-propene-1-ol + NAD+ <=> trans-3-Chloroallyl aldehyde + NADH + H+ (R05233, EC 1.1.1.1). Catalysed by S-(hydroxymethyl)glutathione dehydrogenase / alcohol dehydrogenase: flhA_1, flhA_2, frmA; alcohol dehydrogenase, propanol-preferring: adhT, adh.
* cis-3-Chloro-2-propene-1-ol <=> cis-3-Chloroallyl aldehyde. cis-3-Chloro-2-propene-1-ol + NAD+ <=> cis-3-Chloroallyl aldehyde + NADH + H+ (R05234, EC 1.1.1.1). Catalysed by S-(hydroxymethyl)glutathione dehydrogenase / alcohol dehydrogenase: flhA_1, flhA_2, frmA; alcohol dehydrogenase, propanol-preferring: adhT, adh.
* Lactoyl-CoA <=> (S)-Lactate. Lactoyl-CoA + Acetate <=> (S)-Lactate + Acetyl-CoA (R05508, EC 2.8.3.1). Catalysed by propionate CoA-transferase: ydiF (CD178_00251).
* cis-2-Chloro-4-carboxymethylenebut-2-en-1,4-olide <=> 2-Chloromaleylacetate. cis-2-Chloro-4-carboxymethylenebut-2-en-1,4-olide + H2O <=> 2-Chloromaleylacetate (R05511, EC 3.1.1.45). Catalysed by carboxymethylenebutenolidase: clcD_1, clcD_2.
* trans-4-Carboxymethylenebut-2-en-4-olide <=> 2-Maleylacetate. trans-4-Carboxymethylenebut-2-en-4-olide + H2O <=> 2-Maleylacetate (R06838, EC 3.1.1.45). Catalysed by carboxymethylenebutenolidase: clcD_1, clcD_2.
* 1-Carboxybiuret <=> Urea-1,3-dicarboxylate. 1-Carboxybiuret + H2O <=> Urea-1,3-dicarboxylate + Ammonia (R12333, EC 3.5.1.131). Catalysed by 1-carboxybiuret hydrolase: atzE_1 (CD178_00377).
* Limonene-1,2-epoxide <=> Limonene-1,2-diol. Limonene-1,2-epoxide + H2O <=> Limonene-1,2-diol (R05784, EC 3.3.2.8). Catalysed by limonene-1,2-epoxide hydrolase: limA (CD178_00308).
* 2,5-Dichloro-carboxymethylenebut-2-en-4-olide <=> 2,5-Dichloro-4-oxohex-2-enedioate. 2,5-Dichloro-carboxymethylenebut-2-en-4-olide + H2O <=> 2,5-Dichloro-4-oxohex-2-enedioate (R06835, EC 3.1.1.45). Catalysed by carboxymethylenebutenolidase: clcD_1, clcD_2.
* 1-Hydroxymethylnaphthalene <=> 1-Naphthaldehyde. 1-Hydroxymethylnaphthalene + NAD+ <=> 1-Naphthaldehyde + NADH + H+ (R06917, EC 1.1.1.1). Catalysed by S-(hydroxymethyl)glutathione dehydrogenase / alcohol dehydrogenase: flhA_1, flhA_2, frmA; alcohol dehydrogenase, propanol-preferring: adhT, adh.
* (2-Naphthyl)methanol <=> 2-Naphthaldehyde. (2-Naphthyl)methanol + NAD+ <=> 2-Naphthaldehyde + NADH + H+ (R06927, EC 1.1.1.1). Catalysed by S-(hydroxymethyl)glutathione dehydrogenase / alcohol dehydrogenase: flhA_1, flhA_2, frmA; alcohol dehydrogenase, propanol-preferring: adhT, adh.
* Phenylacetonitrile <=> Phenylacetic acid. Phenylacetonitrile + 2 H2O <=> Phenylacetic acid + Ammonia (R07855, EC 3.5.5.1). Catalysed by nitrilase: nitA (CD178_03255).
* alpha-Oxo-benzeneacetic acid <=> Benzaldehyde. alpha-Oxo-benzeneacetic acid <=> Benzaldehyde + CO2 (R01764, EC 4.1.1.7). Catalysed by benzoylformate decarboxylase: mdlC.
* Benzonitrile <=> Benzoate. Benzonitrile + 2 H2O <=> Benzoate + Ammonia (R05591, EC 3.5.5.1). Catalysed by nitrilase: nitA.
* Trinitrotoluene <=> 4-Hydroxylamino-2,6-dinitrotoluene. Trinitrotoluene + 2 NADPH + 2 H+ <=> 4-Hydroxylamino-2,6-dinitrotoluene + 2 NADP+ + H2O (R08014, EC 1.-.-.-). Catalysed by N-ethylmaleimide reductase: nemA (CD178_03241).
* Trinitrotoluene <=> 4-Hydroxylamino-2,6-dinitrotoluene. Trinitrotoluene + 2 NADH + 2 H+ <=> 4-Hydroxylamino-2,6-dinitrotoluene + 2 NAD+ + H2O (R08017, EC 1.-.-.-). Catalysed by N-ethylmaleimide reductase: nemA.
* Trinitrotoluene <=> 2-Hydroxylamino-4,6-dinitrotoluene. Trinitrotoluene + 2 NADH + 2 H+ <=> 2-Hydroxylamino-4,6-dinitrotoluene + 2 NAD+ + H2O (R08042, EC 1.-.-.-). Catalysed by N-ethylmaleimide reductase: nemA.
* 5-Fluoromuconolactone <=> 2-Maleylacetate. 5-Fluoromuconolactone + H2O <=> 2-Maleylacetate + Hydrofluoric acid (R08120, EC 3.1.1.45). Catalysed by carboxymethylenebutenolidase: clcD_1, clcD_2.
* 4-Fluoromuconolactone <=> 2-Maleylacetate. 4-Fluoromuconolactone + H2O <=> 2-Maleylacetate + Hydrofluoric acid (R08121, EC 3.1.1.45). Catalysed by carboxymethylenebutenolidase: clcD_1, clcD_2.
* L-Fucose <=> L-Fucono-1,5-lactone. L-Fucose + NAD+ <=> L-Fucono-1,5-lactone + NADH + H+ (R08926, EC 1.1.1.122). Catalysed by D-threo-aldose 1-dehydrogenase: pld1 (CD178_00258).
* 2,3,5-Trichlorodienelactone <=> 2,3,5-Trichloromaleylacetate. 2,3,5-Trichlorodienelactone + H2O <=> 2,3,5-Trichloromaleylacetate (R09136, EC 3.1.1.45). Catalysed by carboxymethylenebutenolidase: clcD_1, clcD_2.
* 3-Chloro-2-methyldienelactone <=> 3-Chloro-2-methylmaleylacetate. 3-Chloro-2-methyldienelactone + H2O <=> 3-Chloro-2-methylmaleylacetate (R09220, EC 3.1.1.45). Catalysed by carboxymethylenebutenolidase: clcD_1, clcD_2.
* 2-Chloro-5-methyl-cis-dienelactone <=> 2-Chloro-5-methylmaleylacetate. 2-Chloro-5-methyl-cis-dienelactone + H2O <=> 2-Chloro-5-methylmaleylacetate (R09222, EC 3.1.1.45). Catalysed by carboxymethylenebutenolidase: clcD_1, clcD_2.
* Gallate <=> 1,2,3-Trihydroxybenzene. Gallate <=> 1,2,3-Trihydroxybenzene + CO2 (R03247, EC 4.1.1.59). Catalysed by gallate decarboxylase subunit C: bsdC (CD178_00300).
* (4S)-Limonene-1,2-epoxide <=> (1R,2R,4S)-Limonene-1,2-diol. (4S)-Limonene-1,2-epoxide + H2O <=> (1R,2R,4S)-Limonene-1,2-diol (R09387, EC 3.3.2.8). Catalysed by limonene-1,2-epoxide hydrolase: limA.
* Ethanol <=> Acetaldehyde. Ethanol + Ubiquinone <=> Acetaldehyde + Ubiquinol (R09479, EC 1.1.5.5). Catalysed by alcohol dehydrogenase (quinone), dehydrogenase subunit: adhA (CD178_00411); alcohol dehydrogenase (quinone), cytochrome c subunit: adhB_2, adhB_1 (CD178_00412).
* Epiandrosterone <=> 5alpha-Androstane-3,17-dione. Epiandrosterone + NAD+ <=> 5alpha-Androstane-3,17-dione + NADH + H+ (R09956, EC 1.1.1.51). Catalysed by 3(or 17)beta-hydroxysteroid dehydrogenase: cpnA_1.
* Dehydroepiandrosterone <=> 5-Androstene-3,17-dione. Dehydroepiandrosterone + NAD+ <=> 5-Androstene-3,17-dione + NADH + H+ (R09957, EC 1.1.1.51). Catalysed by 3(or 17)beta-hydroxysteroid dehydrogenase: cpnA_1.
* Methanesulfonic acid <=> Sulfite. Methanesulfonic acid + Reduced FMN + Oxygen <=> FMN + Sulfite + H2O + Formaldehyde (R10206, EC 1.14.14.34, 1.14.14.5). Catalysed by alkanesulfonate monooxygenase: msuD (CD178_03009).
* Oxamate <=> Ammonia + Oxalate. Oxamate + H2O <=> Oxalate + Ammonia (R11617, EC 3.5.1.126). Catalysed by oxamate amidohydrolase: ywrD (CD178_00376).
* Carboxyguanidine <=> Urea-1-carboxylate. Carboxyguanidine + H2O <=> Urea-1-carboxylate + Ammonia (R13628, EC 3.5.1.140). Catalysed by carboxyguanidine deiminase: CD178_01487.

Modules complete in this genome:
* Pentose phosphate pathway (Pentose phosphate cycle) (M00004)
* Pentose phosphate pathway, oxidative phase, glucose-6P => ribulose-5P (M00006)
* Pentose phosphate pathway, non-oxidative phase, fructose-6P => ribose-5P (M00007)
* Entner-Doudoroff pathway, glucose-6P => glyceraldehyde-3P + pyruvate (M00008)
* Assimilatory sulfate reduction, sulfate => H2S (M00176)
* Nicotinate degradation, nicotinate => fumarate (M00622)
